One subsystem of AGORA2 Streptococcus mutans A9, a genome-scale metabolic model of Streptococcus mutans A9, version 2.01: 4 reactions and 5 genes.

1. Erythrose 4-phosphate dehydrogenase, EC 1.2.1.72
   D-Erythrose 4-phosphate + H2O + NAD+ <-> 4-Phospho-D-erythronate + 2 H+ + NADH  (cytosol)
   Genes: SMU54_RS02105
   MetaNetX MNXR1822

2. Pyridoxine biosynthesis glutamine amidotransferase, EC 2.4.2.-
   Glyceraldehyde 3-phosphate + L-glutamine + D-ribulose 5-phosphate(2-) -> L-glutamate + 3 H2O + H+ + phosphate + Pyridoxal 5-phosphate  (cytosol)
   MetaNetX MNXR79873

3. O-Phospho-4-hydroxy-L-threonine:2-oxoglutarate aminotransferase, EC 2.6.1.52
   L-glutamate + 2-Oxo-3-hydroxy-4-phosphobutanoate <-> 2-Oxoglutarate + O-Phospho-4-hydroxy-L-threonine  (cytosol)
   Genes: SMU54_RS06485 or WP_002264022.1
   MetaNetX MNXR32039

4. 4-Hydroxy-L-threonine synthase, EC 4.2.3.1
   H2O + O-Phospho-4-hydroxy-L-threonine -> 4-Hydroxy-L-threonine + phosphate  (cytosol)
   Genes: SMU54_RS06300 or thrC
   MetaNetX MNXR239

Subsystem: Vitamin B6 metabolism